A KEGG organism pathway
Organism: Mycolicibacterium smegmatis INHR1 (Prokaryotes > Bacteria > Actinomycetota > Mycolicibacterium)
Genes are placed on KEGG's reference pathway by orthology. The organism may not use every step.

Reaction sequence 1 (genes listed for only part of it):
1) Palmitoyl-CoA => trans-Hexadec-2-enoyl-CoA. Palmitoyl-CoA + FAD <=> trans-Hexadec-2-enoyl-CoA + FADH2 (R01279, EC 1.3.3.6, 1.3.8.7, 1.3.8.8). Catalysed by acyl-CoA oxidase: LI99_22145; acyl-CoA dehydrogenase: LI99_00515, LI99_02630, LI99_03310, LI99_10320, LI99_10370, LI99_14320, LI99_16890, LI99_20215, LI99_23875, LI99_23905, LI99_23925, LI99_27145; long-chain-acyl-CoA dehydrogenase: LI99_25710.
2) trans-Hexadec-2-enoyl-CoA <=> (S)-3-Hydroxyhexadecanoyl-CoA. (S)-3-Hydroxyhexadecanoyl-CoA <=> trans-Hexadec-2-enoyl-CoA + H2O (R04738, EC 4.2.1.17). Catalysed by enoyl-CoA hydratase: LI99_05205, LI99_11575, LI99_15615, LI99_23290, LI99_26100; 3-hydroxyacyl-CoA dehydrogenase / enoyl-CoA hydratase / 3-hydroxybutyryl-CoA epimerase: LI99_28290.
3) (S)-3-Hydroxyhexadecanoyl-CoA <=> 3-Oxopalmitoyl-CoA. (S)-3-Hydroxyhexadecanoyl-CoA + NAD+ <=> 3-Oxopalmitoyl-CoA + NADH + H+ (R04737, EC 1.1.1.35). Catalysed by 3-hydroxyacyl-CoA dehydrogenase / enoyl-CoA hydratase / 3-hydroxybutyryl-CoA epimerase: LI99_28290.
4) 3-Oxopalmitoyl-CoA <=> Tetradecanoyl-CoA + Acetyl-CoA. Tetradecanoyl-CoA + Acetyl-CoA <=> CoA + 3-Oxopalmitoyl-CoA (R03991, EC 2.3.1.16). Catalysed by acetyl-CoA acyltransferase: LI99_14995, LI99_23910, LI99_25720, LI99_29650, LI99_29710.
5) Tetradecanoyl-CoA => trans-Tetradec-2-enoyl-CoA. Tetradecanoyl-CoA + FAD <=> trans-Tetradec-2-enoyl-CoA + FADH2 (R03990, EC 1.3.3.6, 1.3.8.7, 1.3.8.8). Catalysed by acyl-CoA oxidase: LI99_22145; acyl-CoA dehydrogenase: LI99_00515, LI99_02630, LI99_03310, LI99_10320, LI99_10370, LI99_14320, LI99_16890, LI99_20215, LI99_23875, LI99_23905, LI99_23925, LI99_27145; long-chain-acyl-CoA dehydrogenase: LI99_25710.
6) trans-Tetradec-2-enoyl-CoA <=> (S)-3-Hydroxytetradecanoyl-CoA. (S)-3-Hydroxytetradecanoyl-CoA <=> trans-Tetradec-2-enoyl-CoA + H2O (R04740, EC 4.2.1.17). Catalysed by enoyl-CoA hydratase: LI99_05205, LI99_11575, LI99_15615, LI99_23290, LI99_26100; 3-hydroxyacyl-CoA dehydrogenase / enoyl-CoA hydratase / 3-hydroxybutyryl-CoA epimerase: LI99_28290.
7) (S)-3-Hydroxytetradecanoyl-CoA <=> 3-Oxotetradecanoyl-CoA. (S)-3-Hydroxytetradecanoyl-CoA + NAD+ <=> 3-Oxotetradecanoyl-CoA + NADH (R04739, EC 1.1.1.35). Catalysed by 3-hydroxyacyl-CoA dehydrogenase / enoyl-CoA hydratase / 3-hydroxybutyryl-CoA epimerase: LI99_28290.
8) 3-Oxotetradecanoyl-CoA <=> Lauroyl-CoA + Acetyl-CoA. Lauroyl-CoA + Acetyl-CoA <=> CoA + 3-Oxotetradecanoyl-CoA (R03858, EC 2.3.1.16). Catalysed by acetyl-CoA acyltransferase: LI99_14995, LI99_23910, LI99_25720, LI99_29650, LI99_29710.
9) Lauroyl-CoA => 2-trans-Dodecenoyl-CoA. Lauroyl-CoA + FAD <=> 2-trans-Dodecenoyl-CoA + FADH2 (R03857, EC 1.3.3.6, 1.3.8.7, 1.3.8.8). Catalysed by acyl-CoA oxidase: LI99_22145; acyl-CoA dehydrogenase: LI99_00515, LI99_02630, LI99_03310, LI99_10320, LI99_10370, LI99_14320, LI99_16890, LI99_20215, LI99_23875, LI99_23905, LI99_23925, LI99_27145; long-chain-acyl-CoA dehydrogenase: LI99_25710.
10) 2-trans-Dodecenoyl-CoA <=> (S)-3-Hydroxydodecanoyl-CoA. (S)-3-Hydroxydodecanoyl-CoA <=> 2-trans-Dodecenoyl-CoA + H2O (R04170, EC 4.2.1.17). Catalysed by enoyl-CoA hydratase: LI99_05205, LI99_11575, LI99_15615, LI99_23290, LI99_26100; 3-hydroxyacyl-CoA dehydrogenase / enoyl-CoA hydratase / 3-hydroxybutyryl-CoA epimerase: LI99_28290.
11) (S)-3-Hydroxydodecanoyl-CoA <=> 3-Oxododecanoyl-CoA. (S)-3-Hydroxydodecanoyl-CoA + NAD+ <=> 3-Oxododecanoyl-CoA + NADH + H+ (R04741, EC 1.1.1.35). Catalysed by 3-hydroxyacyl-CoA dehydrogenase / enoyl-CoA hydratase / 3-hydroxybutyryl-CoA epimerase: LI99_28290.
12) 3-Oxododecanoyl-CoA <=> Decanoyl-CoA + Acetyl-CoA. Decanoyl-CoA + Acetyl-CoA <=> CoA + 3-Oxododecanoyl-CoA (R04742, EC 2.3.1.16). Catalysed by acetyl-CoA acyltransferase: LI99_14995, LI99_23910, LI99_25720, LI99_29650, LI99_29710.
13) Decanoyl-CoA => trans-Dec-2-enoyl-CoA. Decanoyl-CoA + FAD <=> trans-Dec-2-enoyl-CoA + FADH2 (R04754, EC 1.3.3.6, 1.3.8.7, 1.3.8.8). Catalysed by acyl-CoA oxidase: LI99_22145; acyl-CoA dehydrogenase: LI99_00515, LI99_02630, LI99_03310, LI99_10320, LI99_10370, LI99_14320, LI99_16890, LI99_20215, LI99_23875, LI99_23905, LI99_23925, LI99_27145; long-chain-acyl-CoA dehydrogenase: LI99_25710.
14) trans-Dec-2-enoyl-CoA <=> (S)-Hydroxydecanoyl-CoA. (S)-Hydroxydecanoyl-CoA <=> trans-Dec-2-enoyl-CoA + H2O (R04744, EC 4.2.1.17). Catalysed by enoyl-CoA hydratase: LI99_05205, LI99_11575, LI99_15615, LI99_23290, LI99_26100; 3-hydroxyacyl-CoA dehydrogenase / enoyl-CoA hydratase / 3-hydroxybutyryl-CoA epimerase: LI99_28290.
15) (S)-Hydroxydecanoyl-CoA <=> 3-Oxodecanoyl-CoA. Reaction R04743. No gene is listed for this step.
16) 3-Oxodecanoyl-CoA <=> Octanoyl-CoA + Acetyl-CoA. Octanoyl-CoA + Acetyl-CoA <=> CoA + 3-Oxodecanoyl-CoA (R03778, EC 2.3.1.16). Catalysed by acetyl-CoA acyltransferase: LI99_14995, LI99_23910, LI99_25720, LI99_29650, LI99_29710.
17) Octanoyl-CoA => trans-Oct-2-enoyl-CoA. Octanoyl-CoA + FAD <=> trans-Oct-2-enoyl-CoA + FADH2 (R03777, EC 1.3.3.6, 1.3.8.7, 1.3.8.8). Catalysed by acyl-CoA oxidase: LI99_22145; acyl-CoA dehydrogenase: LI99_00515, LI99_02630, LI99_03310, LI99_10320, LI99_10370, LI99_14320, LI99_16890, LI99_20215, LI99_23875, LI99_23905, LI99_23925, LI99_27145; long-chain-acyl-CoA dehydrogenase: LI99_25710.
18) trans-Oct-2-enoyl-CoA <=> (S)-3-Hydroxyoctanoyl-CoA. (S)-3-Hydroxyoctanoyl-CoA <=> trans-Oct-2-enoyl-CoA + H2O (R04746, EC 4.2.1.17). Catalysed by enoyl-CoA hydratase: LI99_05205, LI99_11575, LI99_15615, LI99_23290, LI99_26100; 3-hydroxyacyl-CoA dehydrogenase / enoyl-CoA hydratase / 3-hydroxybutyryl-CoA epimerase: LI99_28290.
19) (S)-3-Hydroxyoctanoyl-CoA <=> 3-Oxooctanoyl-CoA. (S)-3-Hydroxyoctanoyl-CoA + NAD+ <=> 3-Oxooctanoyl-CoA + NADH + H+ (R04745, EC 1.1.1.35). Catalysed by 3-hydroxyacyl-CoA dehydrogenase / enoyl-CoA hydratase / 3-hydroxybutyryl-CoA epimerase: LI99_28290.
20) 3-Oxooctanoyl-CoA <=> Hexanoyl-CoA + Acetyl-CoA. Hexanoyl-CoA + Acetyl-CoA <=> CoA + 3-Oxooctanoyl-CoA (R04747, EC 2.3.1.16). Catalysed by acetyl-CoA acyltransferase: LI99_14995, LI99_23910, LI99_25720, LI99_29650, LI99_29710.
21) Hexanoyl-CoA => trans-Hex-2-enoyl-CoA. Hexanoyl-CoA + FAD <=> trans-Hex-2-enoyl-CoA + FADH2 (R04751, EC 1.3.3.6, 1.3.8.7, 1.3.8.8). Catalysed by acyl-CoA oxidase: LI99_22145; acyl-CoA dehydrogenase: LI99_00515, LI99_02630, LI99_03310, LI99_10320, LI99_10370, LI99_14320, LI99_16890, LI99_20215, LI99_23875, LI99_23905, LI99_23925, LI99_27145; long-chain-acyl-CoA dehydrogenase: LI99_25710.
22) trans-Hex-2-enoyl-CoA <=> (S)-Hydroxyhexanoyl-CoA. (S)-Hydroxyhexanoyl-CoA <=> trans-Hex-2-enoyl-CoA + H2O (R04749, EC 4.2.1.17). Catalysed by enoyl-CoA hydratase: LI99_05205, LI99_11575, LI99_15615, LI99_23290, LI99_26100; 3-hydroxyacyl-CoA dehydrogenase / enoyl-CoA hydratase / 3-hydroxybutyryl-CoA epimerase: LI99_28290.
23) (S)-Hydroxyhexanoyl-CoA <=> 3-Oxohexanoyl-CoA. (S)-Hydroxyhexanoyl-CoA + NAD+ <=> 3-Oxohexanoyl-CoA + NADH + H+ (R04748, EC 1.1.1.35). Catalysed by 3-hydroxyacyl-CoA dehydrogenase / enoyl-CoA hydratase / 3-hydroxybutyryl-CoA epimerase: LI99_28290.
24) 3-Oxohexanoyl-CoA <=> Butanoyl-CoA + Acetyl-CoA. Acetyl-CoA + Butanoyl-CoA <=> CoA + 3-Oxohexanoyl-CoA (R01177, EC 2.3.1.16, 2.3.1.9). Catalysed by acetyl-CoA C-acetyltransferase: LI99_01865, LI99_09465, LI99_10990, LI99_11070, LI99_11130, LI99_17950, LI99_24335, LI99_26080, LI99_27300, LI99_27735, LI99_28295, LI99_29295, LI99_29650, LI99_29710; acetyl-CoA acyltransferase: LI99_14995, LI99_23910, LI99_25720, LI99_29650, LI99_29710.
25) Butanoyl-CoA => Crotonoyl-CoA. Butanoyl-CoA + FAD <=> FADH2 + Crotonoyl-CoA (R01175, EC 1.3.3.6, 1.3.8.7). Catalysed by acyl-CoA oxidase: LI99_22145; acyl-CoA dehydrogenase: LI99_00515, LI99_02630, LI99_03310, LI99_10320, LI99_10370, LI99_14320, LI99_16890, LI99_20215, LI99_23875, LI99_23905, LI99_23925, LI99_27145.
26) Crotonoyl-CoA <=> (S)-3-Hydroxybutanoyl-CoA. (S)-3-Hydroxybutanoyl-CoA <=> Crotonoyl-CoA + H2O (R03026, EC 4.2.1.17). Catalysed by enoyl-CoA hydratase: LI99_05205, LI99_11575, LI99_15615, LI99_23290, LI99_26100; 3-hydroxyacyl-CoA dehydrogenase / enoyl-CoA hydratase / 3-hydroxybutyryl-CoA epimerase: LI99_28290.
27) (S)-3-Hydroxybutanoyl-CoA <=> Acetoacetyl-CoA. (S)-3-Hydroxybutanoyl-CoA + NAD+ <=> Acetoacetyl-CoA + NADH + H+ (R01975, EC 1.1.1.35). Catalysed by 3-hydroxyacyl-CoA dehydrogenase / enoyl-CoA hydratase / 3-hydroxybutyryl-CoA epimerase: LI99_28290.
28) Acetoacetyl-CoA <=> Acetyl-CoA. 2 Acetyl-CoA <=> CoA + Acetoacetyl-CoA (R00238, EC 2.3.1.16, 2.3.1.9). Catalysed by acetyl-CoA C-acetyltransferase: LI99_01865, LI99_09465, LI99_10990, LI99_11070, LI99_11130, LI99_17950, LI99_24335, LI99_26080, LI99_27300, LI99_27735, LI99_28295, LI99_29295, LI99_29650, LI99_29710; acetyl-CoA acyltransferase: LI99_14995, LI99_23910, LI99_25720, LI99_29650, LI99_29710.

Further reactions:
Hexadecanoic acid <=> Palmitoyl-CoA. ATP + Hexadecanoic acid + CoA <=> AMP + Palmitoyl-CoA + Diphosphate (R01280, EC 6.2.1.3). Catalysed by long-chain-fatty-acid---CoA ligase: LI99_21090.
(S)-3-Hydroxybutanoyl-CoA <=> (R)-3-Hydroxybutanoyl-CoA (R03276, EC 5.1.2.3). Catalysed by 3-hydroxyacyl-CoA dehydrogenase / enoyl-CoA hydratase / 3-hydroxybutyryl-CoA epimerase: LI99_28290.
Acyl-carrier protein + Long-chain fatty acid <=> Long-chain acyl-[acyl-carrier protein]. ATP + Long-chain fatty acid + Acyl-carrier protein <=> AMP + Diphosphate + Long-chain acyl-[acyl-carrier protein] (R01406, EC 6.2.1.20). Catalysed by long-chain-fatty-acid--[acyl-carrier-protein] ligase: LI99_10615.
Glutaryl-CoA => Crotonoyl-CoA. Glutaryl-CoA + FAD <=> FADH2 + Crotonoyl-CoA + CO2 (R02487, EC 1.3.8.6). Catalysed by glutaryl-CoA dehydrogenase: LI99_12275, LI99_26050, LI99_33050.
Primary alcohol <=> Aldehyde. Primary alcohol + NAD+ <=> Aldehyde + NADH + H+ (R00623, EC 1.1.1.1). Catalysed by alcohol dehydrogenase: LI99_10205; S-(hydroxymethyl)glutathione dehydrogenase / alcohol dehydrogenase: LI99_01090, LI99_29015; acetaldehyde dehydrogenase / alcohol dehydrogenase: LI99_01385; alcohol dehydrogenase, propanol-preferring: LI99_17980, LI99_19465, LI99_33770, LI99_10205.
Aldehyde <=> Fatty acid. Aldehyde + NAD+ + H2O <=> Fatty acid + NADH + H+ (R00631, EC 1.2.1.3). Catalysed by aldehyde dehydrogenase (NAD+): LI99_01550, LI99_01635, LI99_02255, LI99_11140, LI99_12700, LI99_14335, LI99_16860, LI99_23740, LI99_28980.
Fatty acid => omega-Hydroxy fatty acid. Fatty acid + Oxygen + 2 Reduced rubredoxin + 2 H+ <=> omega-Hydroxy fatty acid + 2 Oxidized rubredoxin + H2O (R01347, EC 1.14.15.3). Catalysed by alkane 1-monooxygenase: LI99_09170.
Oxidized rubredoxin => Reduced rubredoxin. 2 Reduced rubredoxin + NAD+ + H+ <=> 2 Oxidized rubredoxin + NADH (R02000, EC 1.18.1.3). Catalysed by 3-phenylpropionate/trans-cinnamate dioxygenase ferredoxin reductase component: LI99_07295, LI99_17890.
Reduced rubredoxin + Alkane => Primary alcohol + Oxidized rubredoxin. Alkane + 2 Reduced rubredoxin + Oxygen + 2 H+ <=> 2 Oxidized rubredoxin + Primary alcohol + H2O (R02281, EC 1.14.15.3). Catalysed by alkane 1-monooxygenase: LI99_09170.

The pathway described above: Fatty acid degradation - Mycolicibacterium smegmatis INHR1
KEGG pathway msn00071
Class: Metabolism > Lipid metabolism

Modules complete in this genome:
beta-Oxidation, acyl-CoA synthesis (M00086)
beta-Oxidation (M00087)
